Model Exported from COBRA Toolbox (emilpaulitz/PCM): Vitamin B6 metabolism
Organism: an organism or community that the file does not name
9 reactions and 3 genes.

1. pyridoxamine-5'-phosphate:oxygen oxidoreductase (deaminating), EC 1.4.3.5
   H2O, water + O2, oxygen + H+, proton + Pyridoxamine phosphate => Ammonia + Hydrogen peroxide + Pyridoxal phosphate  (chloroplast)
   Genes: At5g49970
   Note: Imported from aragem model, gpr from Uniprot

2. pyridoxal-5'-phosphate phosphohydrolase, EC 3.1.3.74
   H2O, water + Pyridoxal phosphate <=> Orthophosphate + 2 H+, proton + Pyridoxal  (chloroplast)
   Genes: At2g33255

3. pyridoxine:NADP+ 4-oxidoreductase, EC 1.1.1.65
   NADP+ + Pyridoxine <=> NADPH + H+, proton + Pyridoxal  (chloroplast)
   Genes: At5g53580
   Note: Imported from aragem model, gpr from Uniprot

4. ATP:pyridoxal 5'-phosphotransferase, EC 2.7.1.35
   Adenosine 5-triphosphate + H+, proton + Pyridoxal => Adenosine 5-diphosphate + Pyridoxal phosphate  (chloroplast)
   Note: Imported from aragem model, gpr from Uniprot

5. ATP:pyridoxine 5'-phosphotransferase, EC 2.7.1.35
   Adenosine 5-triphosphate + H+, proton + Pyridoxine => Adenosine 5-diphosphate + Pyridoxine phosphate  (chloroplast)
   Note: Imported from aragem model, gpr from Uniprot

6. pyridoxine 5'-phosphate:oxygen oxidoreductase, EC 1.4.3.5
   O2, oxygen + Pyridoxine phosphate => Hydrogen peroxide + Pyridoxal phosphate  (chloroplast)
   Genes: At5g49970
   Note: Imported from aragem model, gpr from Uniprot

7. pyridoxine-5'-phosphate phosphohydrolase, EC 3.1.3.74
   H2O, water + Pyridoxine phosphate => Orthophosphate + 2 H+, proton + Pyridoxine  (chloroplast)
   Note: Imported from aragem model, gpr from Uniprot

8. ATP:pyridoxal 5'-phosphotransferase, EC 2.7.1.35
   Adenosine 5-triphosphate + H+, proton + Pyridoxamine => Adenosine 5-diphosphate + Pyridoxamine phosphate  (chloroplast)
   Note: Imported from aragem model, gpr from Uniprot

9. pyridoxamine:oxygen oxidoreductase (deaminating), EC 1.4.3.5
   H2O, water + O2, oxygen + H+, proton + Pyridoxamine <=> Ammonia + Hydrogen peroxide + Pyridoxal  (chloroplast)
   Genes: At5g49970

Genes: At5g49970, At5g53580, At2g33255